Cardiolipin Biosynthesis CL(a-13:0/18:2(9Z,11Z)/a-13:0/i-19:0) (SMP0043353, PW044257)

Organism: Homo sapiens
Category: Metabolite Pathway / Disease

Description
Cardiolipin (CL) is an important component of the inner mitochondrial membrane where it constitutes about 20% of the total lipid composition. It is essential for the optimal function of numerous enzymes that are involved in mitochondrial energy metabolism. (Wikipedia) Cardiolipin biosynthesis occurs mainly in the mitochondria, but there also exists an alternative synthesis route for CDP-diacylglycerol that takes place in the endoplasmic reticulum. This second route may supplement this pathway. All membrane-localized enzymes are coloured dark green in the image. First, dihydroxyacetone phosphate (or glycerone phosphate) from glycolysis is used by the cytosolic enzyme glycerol-3-phosphate dehydrogenase [NAD(+)] to synthesize sn-glycerol 3-phosphate. Second, the mitochondrial outer membrane enzyme glycerol-3-phosphate acyltransferase esterifies an acyl-group to the sn-1 position of sn-glycerol 3-phosphate to form 1-acyl-sn-glycerol 3-phosphate (lysophosphatidic acid or LPA). Third, the enzyme 1-acyl-sn-glycerol-3-phosphate acyltransferase converts LPA into phosphatidic acid (PA or 1,2-diacyl-sn-glycerol 3-phosphate) by esterifying an acyl-group to the sn-2 position of the glycerol backbone. PA is then transferred to the inner mitochondrial membrane to continue cardiolipin synthesis. Fourth, magnesium-dependent phosphatidate cytidylyltransferase catalyzes the conversion of PA into CDP-diacylglycerol. Fifth, CDP-diacylglycerol--glycerol-3-phosphate 3-phosphatidyltransferase synthesizes phosphatidylglycerophosphate (PGP). Sixth, phosphatidylglycerophosphatase and protein-tyrosine phosphatase dephosphorylates PGP to form phosphatidylglycerol (PG). Last, cardiolipin synthase catalyzes the synthesis of cardiolipin by transferring a phosphatidyl group from a second CDP-diacylglycerol to PG. It requires a divalent metal cation cofactor. Newly synthesized cardiolipins undergo remodeling, a process carried out by the enzyme tafazzin. A mutated tafazzin gene disrupts this post-synthetic remodeling and causes Barth syndrome (BTHS), an X-linked human disease (PMID: 16973164). BTHS patients seem to lack acyl specificity and consequently, many potential cardiolipin species can exist (PMID: 16226238).

Steps
1. NADH + Dihydroxyacetone phosphate + Hydrogen Ion => NAD + Glycerol 3-phosphate; catalyst: Glycerol-3-phosphate dehydrogenase [NAD(+)], cytoplasmic (GPD1)
2. Anteisotridecanoyl-CoA + Glycerol 3-phosphate => Coenzyme A + LPA(a-13:0/0:0); catalyst: Glycerol-3-phosphate acyltransferase 1, mitochondrial (GPAM)
3. LPA(a-13:0/0:0) + (9Z,11Z)-Octadecadienoyl-CoA => Coenzyme A + PA(a-13:0/18:2(9Z,11Z)); catalyst: 1-acyl-sn-glycerol-3-phosphate acyltransferase epsilon (AGPAT5)
4. Cytidine triphosphate + PA(a-13:0/18:2(9Z,11Z)) => CDP-DG(a-13:0/18:2(9Z,11Z)) + Pyrophosphate; catalyst: Phosphatidate cytidylyltransferase 2 (CDS2); EC 2.7.7.41
5. CDP-DG(a-13:0/18:2(9Z,11Z)) + Glycerol 3-phosphate => Cytidine monophosphate + PGP(a-13:0/18:2(9Z,11Z)); catalyst: CDP-diacylglycerol--glycerol-3-phosphate 3-phosphatidyltransferase, mitochondrial (PGS1); EC 2.7.8.5
6. Water + PGP(a-13:0/18:2(9Z,11Z)) => PG(a-13:0/18:2(9Z,11Z)) + Phosphate; catalyst: Phosphatidylglycerophosphatase and protein-tyrosine phosphatase 1 (PTPMT1)
7. PG(a-13:0/18:2(9Z,11Z)) + CDP-DG(a-13:0/i-19:0) => Cytidine monophosphate + CL(a-13:0/18:2(9Z,11Z)/a-13:0/i-19:0); catalyst: Cardiolipin synthase (CRLS1)

Linked pathways
Glycolysis via Dihydroxyacetone phosphate

Proteins
Phosphatidate cytidylyltransferase 2 (CDS2, O95674); Cardiolipin synthase (CRLS1, Q9UJA2); CDP-diacylglycerol--glycerol-3-phosphate 3-phosphatidyltransferase, mitochondrial (PGS1, Q32NB8); Glycerol-3-phosphate acyltransferase 1, mitochondrial (GPAM, Q9HCL2); Glycerol-3-phosphate dehydrogenase [NAD(+)], cytoplasmic (GPD1, P21695); Phosphatidylglycerophosphatase and protein-tyrosine phosphatase 1 (PTPMT1, Q8WUK0); 1-acyl-sn-glycerol-3-phosphate acyltransferase epsilon (AGPAT5, Q9NUQ2)

Metabolites
(9Z,11Z)-Octadecadienoyl-CoA; Anteisotridecanoyl-CoA; CDP-DG(a-13:0/18:2(9Z,11Z)); CDP-DG(a-13:0/i-19:0); CL(a-13:0/18:2(9Z,11Z)/a-13:0/i-19:0); Coenzyme A; Cytidine monophosphate; Cytidine triphosphate; Dihydroxyacetone phosphate; Glycerol 3-phosphate; Hydrogen Ion; LPA(a-13:0/0:0); NAD; NADH; PA(a-13:0/18:2(9Z,11Z)); PG(a-13:0/18:2(9Z,11Z)); PGP(a-13:0/18:2(9Z,11Z)); Phosphate; Pyrophosphate; Water

References
PMID 16678169, PMID 21173190, PMID 22409430, PMID 18238778, PMID 16460752, PMID 24549054, PMID 7772607, PMID 14702039, PMID 17974005